One subsystem of Path2Models BMID000000142841, a genome-scale metabolic model of Mycobacterium canettii CIPT 140070010: 22 reactions and 53 genes.
The model assigns no subsystems; reactions are grouped by the KEGG pathway of their KEGG reaction, so a group may be only a fragment of its pathway. Arrows are two-way because the pipeline did not curate directions.

1. succinyl-CoA:acetoacetate CoA-transferase, EC 2.8.3.5
   acetoacetate + succinyl-CoA(5-) <-> acetoacetyl-CoA(4-) + succinate(2-)  (intracellular)
   Genes: BN42_40460 or BN42_40461

2. Acetyl-CoA:acetyl-CoA C-acetyltransferase, EC 2.3.1.16, 2.3.1.9
   CoA + acetoacetyl-CoA(4-) <-> 2 acetyl-CoA(4-)  (intracellular)
   Genes: BN42_10287 or BN42_20639 or BN42_20703 or BN42_20922 or BN42_21228 or BN42_30132 or BN42_90014 or BN42_90041 or BN42_90051

3. 3-Methylcrotonoyl-CoA:carbon-dioxide ligase (ADP-forming), EC 6.4.1.4
   H(+) + ADP + phosphate + 3-methylglutaconyl-CoA <-> ATP + 3-methylbut-2-enoyl-CoA + bicarbonate  (intracellular)
   Genes: BN42_40459

4. Propanoyl-CoA:carbon-dioxide ligase (ADP-forming), EC 6.4.1.3
   H(+) + (S)-methylmalonyl-CoA(5-) + ADP + phosphate <-> ATP + bicarbonate + propionyl-CoA(4-)  (intracellular)
   Genes: BN42_20791 or BN42_41337

5. (S)-Methylmalonate semialdehyde:NAD+ oxidoreductase (CoA-propanoylating), EC 1.2.1.27
   CoA + NAD(+) + (S)-methylmalonate semialdehyde <-> NADH(2-) + CO(2) + propionyl-CoA(4-)  (intracellular)
   Genes: BN42_20510

6. R07603, EC 1.2.4.4
   2 H(+) + (S)-3-methyl-2-oxovalerate + Thiamine diphosphate <-> CO(2) + 2-Methyl-1-hydroxybutyl-TPP  (intracellular)
   Genes: BN42_20186 or BN42_20558 or BN42_41361

7. R07604, EC 1.2.4.4
   H(+) + [Dihydrolipoyllysine-residue (2-methylpropanoyl)transferase] S-(2-methylbutanoyl)dihydrolipoyllysine + Thiamine diphosphate <-> 2-Methyl-1-hydroxybutyl-TPP + Enzyme N6-(lipoyl)lysine  (intracellular)
   Genes: BN42_20186 or BN42_20558 or BN42_41361

8. enzyme N6-(dihydrolipoyl)lysine:NAD+ oxidoreductase, EC 1.8.1.4
   H(+) + NADH(2-) + Enzyme N6-(lipoyl)lysine <-> dihydrolipoylprotein + NAD(+)  (intracellular)
   Genes: BN42_20186 or BN42_20558 or BN42_41361 or BN42_40133 or BN42_40401 or BN42_40402 or BN42_20619 or BN42_40165 or BN42_40450 or BN42_40451 or BN42_40452

9. (S)-2-methylbutanoyl-CoA:enzyme N6-(dihydrolipoyl)lysine S-(2-methylbutanoyl)transferase, EC 2.3.1.168
   dihydrolipoylprotein + 2-methylbutanoyl-CoA <-> CoA + [Dihydrolipoyllysine-residue (2-methylpropanoyl)transferase] S-(2-methylbutanoyl)dihydrolipoyllysine  (intracellular)
   Genes: BN42_20186 or BN42_20558 or BN42_41361

10. 3-Hydroxy-2-methylpropanoate:NAD+ oxidoreductase, EC 1.1.1.31, 1.1.1.35
   3-hydroxy-2-isobutyrate + NAD(+) <-> H(+) + NADH(2-) + (S)-methylmalonate semialdehyde  (intracellular)
   Genes: BN42_20640

11. L-3-amino-isobutanoate:2-oxoglutarate aminotransferase, EC 2.6.1.22
   2-oxoglutarate + (S)-3-aminoisobutyric acid zwitterion <-> L-glutamate + (S)-methylmalonate semialdehyde  (intracellular)
   Genes: BN42_40571

12. L-Valine:2-oxoglutarate aminotransferase, EC 2.6.1.42, 2.6.1.6
   3-methyl-2-oxobutanoate + L-glutamate <-> L-valine zwitterion + 2-oxoglutarate  (intracellular)
   Genes: BN42_40127 or BN42_20066

13. L-Isoleucine:2-oxoglutarate aminotransferase, EC 2.6.1.42, 2.6.1.67
   2-oxoglutarate + L-isoleucine zwitterion <-> (S)-3-methyl-2-oxovalerate + L-glutamate  (intracellular)
   Genes: BN42_40127

14. L-Isoleucine:oxygen oxidoreductase (deaminating), EC 1.4.3.2
   H2O + L-isoleucine zwitterion + dioxygen <-> NH4(+) + hydrogen peroxide + (S)-3-methyl-2-oxovalerate  (intracellular)
   Genes: BN42_40127

15. L-leucine:NAD+ oxidoreductase (deaminating), EC 1.4.1.9
   H(+) + NADH(2-) + NH4(+) + 4-methyl-2-oxopentanoate <-> L-leucine zwitterion + H2O + NAD(+)  (intracellular)
   Genes: BN42_40127

16. L-Leucine:2-oxoglutarate aminotransferase, EC 2.6.1.42, 2.6.1.6, 2.6.1.67
   4-methyl-2-oxopentanoate + L-glutamate <-> L-leucine zwitterion + 2-oxoglutarate  (intracellular)
   Genes: BN42_40127

17. (2S,3S)-3-hydroxy-2-methylbutanoyl-CoA:NAD+ oxidoreductase, EC 1.1.1.178, 1.1.1.35
   H(+) + NADH(2-) + 2-methylacetoacetyl-CoA(4-) <-> (2S,3S)-3-hydroxy-2-methylbutanoyl-CoA(4-) + NAD(+)  (intracellular)
   Genes: BN42_20640

18. (2S,3S)-3-Hydroxy-2-methylbutanoyl-CoA hydro-liase, EC 4.2.1.17
   H2O + 2-methylbut-2-enoyl-CoA <-> (2S,3S)-3-hydroxy-2-methylbutanoyl-CoA(4-)  (intracellular)
   Genes: BN42_10266 or BN42_20180 or BN42_20374 or BN42_20424 or BN42_20426 or BN42_20640 or BN42_20691 or BN42_20789 or BN42_20918 or BN42_20919 or BN42_21000 or BN42_21001 or BN42_21395 or BN42_30228 or BN42_40438 or BN42_40653 or BN42_40816 or BN42_41044 or BN42_50034 or BN42_90007 or BN42_90045 or BN42_90296

19. L-Valine:NAD+ oxidoreductase(deaminating), EC 1.4.1.23, 1.4.1.9
   H(+) + NADH(2-) + NH4(+) + 3-methyl-2-oxobutanoate <-> L-valine zwitterion + H2O + NAD(+)  (intracellular)
   Genes: BN42_20066 or BN42_40127

20. 3-Hydroxyisopentyl-CoA hydro-lyase, EC 4.2.1.17
   H2O + 3-methylbut-2-enoyl-CoA <-> 3-hydroxyisovaleryl-CoA  (intracellular)
   Genes: BN42_10266 or BN42_20180 or BN42_20374 or BN42_20424 or BN42_20426 or BN42_20640 or BN42_20691 or BN42_20789 or BN42_20918 or BN42_20919 or BN42_21000 or BN42_21001 or BN42_21395 or BN42_30228 or BN42_40438 or BN42_40653 or BN42_40816 or BN42_41044 or BN42_50034 or BN42_90007 or BN42_90045 or BN42_90296

21. (R)-Methylmalonyl-CoA CoA-carbonylmutase, EC 5.4.99.2
   succinyl-CoA(5-) <-> (R)-methylmalonyl-CoA(5-)  (intracellular)
   Genes: BN42_21418 or BN42_21419

22. (S)-3-Hydroxyisobutyryl-CoA hydro-lyase, EC 4.2.1.17
   H2O + methacrylyl-CoA <-> (S)-3-hydroxyisobutyryl-CoA  (intracellular)
   Genes: BN42_10266 or BN42_20180 or BN42_20374 or BN42_20424 or BN42_20426 or BN42_20640 or BN42_20691 or BN42_20789 or BN42_20918 or BN42_20919 or BN42_21000 or BN42_21001 or BN42_21395 or BN42_30228 or BN42_40438 or BN42_40653 or BN42_40816 or BN42_41044 or BN42_50034 or BN42_90007 or BN42_90045 or BN42_90296

Subsystem: Valine, leucine and isoleucine degradation